# Selenocompound metabolism - Mannheimia haemolytica USMARC_2286
KEGG pathway mhal00450
Organism: Mannheimia haemolytica USMARC_2286 (Prokaryotes > Bacteria > other Gammaproteobacteria > Mannheimia)
Derived from the reference map by orthology, which does not show that the pathway is active here.
Class: Metabolism > Metabolism of other amino acids

Reactions:
Hydrogen selenide => Selenophosphoric acid. ATP + Hydrogen selenide + H2O <=> AMP + Selenophosphoric acid + Orthophosphate (R03595, EC 2.7.9.3). Catalysed by selenide, water dikinase: N220_03885.
L-Seryl-tRNA(Sec) + Selenophosphoric acid => L-Selenocysteinyl-tRNA(Sec). L-Seryl-tRNA(Sec) + Selenophosphoric acid <=> L-Selenocysteinyl-tRNA(Sec) + Orthophosphate (R08219, EC 2.9.1.1). Catalysed by L-seryl-tRNA(Ser) seleniumtransferase: N220_00300.
L-Selenocysteine => L-Selenocystathionine. O-Phosphorylhomoserine + L-Selenocysteine <=> L-Selenocystathionine + Orthophosphate (R04944, EC 2.5.1.48). Catalysed by cystathionine gamma-synthase: N220_06790.
L-Selenocystathionine => Selenohomocysteine. L-Selenocystathionine + H2O <=> Selenohomocysteine + Ammonia + Pyruvate (R04941, EC 4.4.1.13). Catalysed by cysteine-S-conjugate beta-lyase: N220_04210.
Selenohomocysteine => L-Selenomethionine. Selenohomocysteine + 5-Methyltetrahydropteroyltri-L-glutamate <=> L-Selenomethionine + Tetrahydropteroyltri-L-glutamate (R09365, EC 2.1.1.13, 2.1.1.14). Catalysed by 5-methyltetrahydrofolate--homocysteine methyltransferase: metH (N220_03275); 5-methyltetrahydropteroyltriglutamate--homocysteine methyltransferase: N220_11015.
L-Selenomethionine => Selenomethionyl-tRNA(Met). ATP + L-Selenomethionine + tRNA(Met) <=> AMP + Diphosphate + Selenomethionyl-tRNA(Met) (R04773, EC 6.1.1.10). Catalysed by methionyl-tRNA synthetase: metG (N220_04125).
L-Selenocysteine => L-Selenocystathionine. O-Succinyl-L-homoserine + L-Selenocysteine <=> L-Selenocystathionine + Succinate (R04946, EC 2.5.1.48). Catalysed by cystathionine gamma-synthase: N220_06790.
Selenite => Hydrogen selenide. Hydrogen selenide + 3 NADP+ + 3 H2O <=> Selenite + 3 NADPH + 5 H+ (R03596, EC 1.8.1.9). Catalysed by thioredoxin reductase (NADPH): N220_10680.
Methylselenic acid => Methaneselenol. 2 NADPH + 2 H+ + Methylselenic acid <=> 2 NADP+ + 2 H2O + Methaneselenol (R09372, EC 1.8.1.9). Catalysed by thioredoxin reductase (NADPH): N220_10680.
